AGORA2 Escherichia coli 2720900: Pyruvate metabolism
Organism: Escherichia coli 2720900
34 reactions and 70 genes.

- (3S)-citramalyl-CoA(5-) <-> H2O + itaconyl-CoA(5-) in the cytosol. L-Citramalyl-CoA hydro-lyase, encoded by EC2720900_RS05650.
- Aminoacetaldehyde + H2O + NAD+ <-> Glycine + 2 H+ + NADH in the cytosol. aldehyde dehydrogenase (aminoacetaldehyde, nad[c]) (EC 1.2.1.3), encoded by WP_000115948.1 or WP_000153502.1 or WP_000183978.1 or WP_001075711.1. MetaNetX MNXR27865.
- (R)-Acetoin <-> (S)-Acetoin in the cytosol. (R)-Acetoin racemase, encoded by WP_000816280.1 or EC2720900_RS06675.
- CO2 + NADH + Succinyl-CoA -> 2-Oxoglutarate + CoA + NAD+ in the cytosol. 2-Oxogluterate synthase (EC 1.2.4.2, 1.8.1.4, 2.3.1.61), encoded by EC2720900_RS20460 or EC2720900_RS20455. MetaNetX MNXR595.
- D-Glyceraldehyde + H+ + NADH <-> Glycerol + NAD+ in the cytosol. alcohol dehydrogenase (glycerol) (EC 1.1.1.1), encoded by WP_001443420.1 or EC2720900_RS16320 or WP_071596638.1 or EC2720900_RS22235 or WP_000737340.1 or WP_001349988.1 or EC2720900_RS17730 or EC2720900_RS01810 or WP_071596619.1 or EC2720900_RS04880. MetaNetX MNXR68334.
- H2O + (S)-lactaldehyde + NAD+ -> 2 H+ + L-lactate + NADH in the cytosol. Lactaldehyde Dehydrogenase (EC 1.2.1.22), encoded by EC2720900_RS04885 or EC2720900_RS16600. Rhea 14280; KEGG R01446; MetaNetX MNXR101018.
- L-lactate -> Acetaldehyde + Formate in the cytosol. S lactate acetaldehyde lyase formate forming, encoded by EC2720900_RS24335.
- Acetaldehyde + CoA + NAD+ <-> Acetyl-CoA + H+ + NADH in the cytosol. acetaldehyde dehydrogenase (acetylating) (EC 1.2.1.10), encoded by EC2720900_RS11435 or WP_000044314.1 or EC2720900_RS17730. MetaNetX MNXR353.
- Acetyl-CoA + Carboxybiotin-carboxyl-carrier protein -> Holocarboxylase (biotin covalent bound to Lys residue of apoC) + Malonyl-CoA in the cytosol. Acetyl-CoA:carbon-dioxide ligase (ADP-forming) (EC 6.4.1.2), encoded by EC2720900_RS23355 and EC2720900_RS12055. MetaNetX MNXR48676.
- Acetyl-CoA + CO2 + Reduced ferredoxin <-> CoA + Oxidized ferredoxin + H+ + Pyruvate in the cytosol. Pyruvate-flavodoxin oxidoreductase (EC 1.2.7.-) (EC 1.2.7.1), encoded by EC2720900_RS16760. MetaNetX MNXR84837.
- 2-Oxobutanoate + H+ + Pyruvate -> (S)-2-Aceto-2-hydroxybutanoate + CO2 in the cytosol. 2-aceto-2-hydroxybutanoate synthase (EC 2.2.1.6), encoded by WP_000168480.1. MetaNetX MNXR76182.
- Propanal + Pyruvate <-> 4-Hydroxy-2-oxohexanoate in the cytosol. 4-hydroxy-2-oxohexanoate pyruvate-lyase (propanal-forming), encoded by EC2720900_RS22105 or WP_001013499.1.
- D-lactate + NAD+ <-> H+ + NADH + Pyruvate in the cytosol. D-Lactate Dehydrogenase (EC 1.1.1.28), encoded by (WP_000097369.1 or EC2720900_RS16750 or EC2720900_RS12910) or (WP_000097369.1 or EC2720900_RS16750 or EC2720900_RS12910). Rhea 16372; KEGG R00704; MetaNetX MNXR101037.
- CoA + Pyruvate -> Acetyl-CoA + Formate in the cytosol. pyruvate formate lyase (EC 2.3.1.54), encoded by (EC2720900_RS19650 or EC2720900_RS07925 or EC2720900_RS03515) or (EC2720900_RS03510 or EC2720900_RS19230 or EC2720900_RS19645). MetaNetX MNXR4175.
- Acetyl-CoA + phosphate <-> Acetyl phosphate + CoA in the cytosol. phosphotransacetylase (EC 2.3.1.8), encoded by EC2720900_RS12150 or WP_000086722.1. MetaNetX MNXR4502.
- Acetate + ATP <-> Acetyl phosphate + ADP in the cytosol. acetate kinase (EC 2.7.2.1), encoded by (EC2720900_RS07920 or WP_000095707.1 or EC2720900_RS12155) or (EC2720900_RS07920 or WP_001356028.1). MetaNetX MNXR390.
- Acetyl phosphate + H2O -> Acetate + H+ + phosphate in the cytosol. acylphosphatase (2) (EC 3.6.1.7), encoded by EC2720900_RS18890. MetaNetX MNXR461.
- Acetate + Diphosphate -> Acetyl phosphate + phosphate in the cytosol. Pyrophosphate:acetate phosphotransferase, encoded by EC2720900_RS21315 or WP_000855388.1 or WP_000661649.1 or EC2720900_RS22270. MetaNetX MNXR8294.
- Formate + H+ -> CO2 + Hydrogen in the cytosol. Formate-hydrogen lyase (EC 1.2.1.2, 1.12.1.2), no gene assigned. MetaNetX MNXR68996.
- H2O + Pyruvate + Ubiquinone-8 -> Acetate + CO2 + Ubiquinol-8 in the cytosol. pyruvate oxidase (EC 1.2.2.2), encoded by EC2720900_RS19410. MetaNetX MNXR55841.
- H+ + O2 + phosphate + Pyruvate -> Acetyl phosphate + CO2 + Hydrogen peroxide in the cytosol. pyruvate oxidase (EC 1.2.3.3), encoded by WP_000815350.1. MetaNetX MNXR4372.
- 2 Ferricytochrome c + L-lactate -> 2 Ferrocytochrome C + 2 H+ + Pyruvate in the cytosol. L-Lactate dehydrogenase, irreversible, encoded by EC2720900_RS04785.
- L-lactate + Ubiquinone-8 -> Pyruvate + Ubiquinol-8 in the cytosol. L-Lactate dehydrogenase (ubiquinone) (EC 1.1.2.3), encoded by EC2720900_RS04785. MetaNetX MNXR55668.
- L-lactate + Menaquinone 8 -> Menaquinol 8 + Pyruvate in the cytosol. L-Lactate dehydrogenase (menaquinone) (EC 1.1.2.3), encoded by EC2720900_RS04785. MetaNetX MNXR69304.
- glycolaldehyde + H+ + NADH <-> 1,2-Ethanediol + NAD+ in the cytosol. Lactaldehyde reductase (glycolaldehyde), encoded by WP_000013588.1 or EC2720900_RS09775. MetaNetX MNXR14888.
- L-malate + NADP+ -> CO2 + NADPH + Pyruvate in the cytosol. Malic Enzyme (NADP) (EC 1.1.1.40), encoded by WP_000342642.1 or EC2720900_RS11395. Rhea 18256; KEGG R00216; MetaNetX MNXR101443.
- glycerone + Phosphoenolpyruvate -> Dihydroxyacetone phosphate + Pyruvate in the cytosol. Dihydroxyacetone phosphotransferase (EC 2.7.1.121), encoded by EC2720900_RS17945 or EC2720900_RS17945 or EC2720900_RS17945 or EC2720900_RS17940 or EC2720900_RS17945 or EC2720900_RS17935. MetaNetX MNXR1539.
- Dihydroxyacetone phosphate -> methylglyoxal + phosphate in the cytosol. Methylglyoxal Synthase (EC 4.2.3.3), encoded by EC2720900_RS18920 or WP_000424181.1. Rhea 17940; KEGG R01016; MetaNetX MNXR101551.
- Reduced glutathione + methylglyoxal -> (R)-S-lactoylglutathionate(1-) in the cytosol. Lactoylglutathione Lyase (EC 4.4.1.5), encoded by WP_001237796.1 or EC2720900_RS15465. Rhea 19072; KEGG R02530; MetaNetX MNXR100355.
- H2O + (R)-S-lactoylglutathionate(1-) -> Reduced glutathione + H+ + D-lactate in the cytosol. Hydroxyacylglutathione Hydrolase (EC 3.1.2.6), encoded by WP_001052720.1 or EC2720900_RS23210. Rhea 25248; KEGG R01736; MetaNetX MNXR100353.
- 2 Ferricytochrome c + D-lactate -> 2 Ferrocytochrome C + 2 H+ + Pyruvate in the cytosol. D-Lactate dehydrogenase irreversible (EC 1.1.2.4, 1.1.2.5), encoded by WP_000097369.1 or EC2720900_RS16750 or EC2720900_RS12910. MetaNetX MNXR68632.
- D-lactate + Ubiquinone-8 -> Pyruvate + Ubiquinol-8 in the cytosol. D-lactate dehydrogenase (EC 1.1.2.4), encoded by EC2720900_RS16750 or EC2720900_RS12910 or WP_000097369.1. MetaNetX MNXR69308.
- CO2 + H2O + Phosphoenolpyruvate -> H+ + Oxaloacetate + phosphate in the cytosol. phosphoenolpyruvate carboxylase (EC 4.1.1.31), encoded by EC2720900_RS03490 or WP_001005579.1.
- Oxaloacetate + Diphosphate -> CO2 + Phosphoenolpyruvate + phosphate in the cytosol. Pyrophosphate:oxaloacetate carboxy-lyase (transphosphorylating), encoded by WP_000122063.1 or EC2720900_RS09110. MetaNetX MNXR6073.